Path2Models BMID000000142420: Arginine and proline metabolism
Organism: Synechococcus sp. PCC 7502
35 reactions and 25 genes.
The model assigns no subsystems; reactions are grouped by the KEGG pathway of their KEGG reaction, so a group may be only a fragment of its pathway. Arrows are two-way because the pipeline did not curate directions.

1. 2-(Nomega-L-arginino)succinate arginine-lyase (fumarate-forming) (MNXR782_i), EC 4.3.2.1
   L-argininium(1+) + fumarate(2-) <-> (N(omega)-L-arginino)succinate(1-)  (intracellular)
   Genes: Syn7502_02234
   KEGG R01086

2. L-Citrulline:L-aspartate ligase (AMP-forming) (MNXR783_i), EC 6.3.4.5
   H(+) + diphosphate(3-) + AMP + (N(omega)-L-arginino)succinate(1-) <-> L-citrulline zwitterion + ATP + L-aspartate(1-)  (intracellular)
   Genes: Syn7502_00553
   KEGG R01954

3. Carbamoyl-phosphate:L-ornithine carbamoyltransferase (MNXR3940_i), EC 2.1.3.3
   H(+) + L-citrulline zwitterion + phosphate <-> L-ornithinium(1+) + carbamoyl phosphate(2-)  (intracellular)
   Genes: Syn7502_01014
   KEGG R01398

4. N2-Acetyl-L-ornithine:L-glutamate N-acetyltransferase (MNXR33559_i), EC 2.3.1.35
   L-ornithinium(1+) + N-acetyl-L-glutamate(2-) <-> N(2)-acetyl-L-ornithine zwitterion + L-glutamate  (intracellular)
   Genes: Syn7502_02152
   KEGG R02282

5. N2-Acetyl-L-ornithine amidohydrolase (MNXR437_i), EC 3.5.1.14, 3.5.1.16
   H2O + N(2)-acetyl-L-ornithine zwitterion <-> L-ornithinium(1+) + acetate  (intracellular)
   Genes: Syn7502_02152
   KEGG R00669

6. L-Glutamate:ammonia ligase (ADP-forming) (MNXR32767_i), EC 6.3.1.2
   H(+) + L-glutamine zwitterion + ADP + phosphate <-> NH4(+) + ATP + L-glutamate  (intracellular)
   Genes: Syn7502_01954 or Syn7502_02094 or Syn7502_02187 or Syn7502_02925
   KEGG R00253

7. (S)-1-pyrroline-5-carboxylate:NAD+ oxidoreductase (MNXR32068_i), EC 1.5.1.-, 1.5.1.12
   2 H2O + (S)-1-pyrroline-5-carboxylate + NAD(+) <-> H(+) + NADH(2-) + L-glutamate  (intracellular)
   Genes: Syn7502_02217
   KEGG R00707

8. (S)-1-pyrroline-5-carboxylate:NADP+ oxidoreductase (MNXR32829_i), EC 1.5.1.12
   2 H2O + (S)-1-pyrroline-5-carboxylate + NADP(+) <-> H(+) + NADPH + L-glutamate  (intracellular)
   Genes: Syn7502_02217
   KEGG R00708

9. acetyl-CoA:L-glutamate N-acetyltransferase (MNXR30582_i), EC 2.1.4.1, 2.3.1.1
   H(+) + CoA + N-acetyl-L-glutamate(2-) <-> acetyl-CoA(4-) + L-glutamate  (intracellular)
   Genes: Syn7502_02152
   KEGG R00259

10. L-erythro-4-hydroxyglutamate:2-oxoglutarate aminotransferase (MNXR59766_i), EC 2.6.1.1, 2.6.1.23
   2-oxoglutarate + 4-hydroxy-L-glutamate(1-) <-> L-glutamate + D-4-hydroxy-2-oxoglutarate  (intracellular)
   Genes: Syn7502_01352
   KEGG R05052

11. D-4-Hydroxy-2-oxoglutarate glyoxylate-lyase (MNXR56317_i), EC 4.1.1.3, 4.1.2.14, 4.1.3.16
   pyruvate + glyoxylate <-> D-4-hydroxy-2-oxoglutarate  (intracellular)
   Genes: Syn7502_00477
   KEGG R00471

12. D-Aspartate:2-oxoglutarate aminotransferase (MNXR59767_i), EC 2.6.1.21
   4-hydroxy-L-glutamate(1-) + oxaloacetate <-> D-4-hydroxy-2-oxoglutarate + D-aspartate(1-)  (intracellular)
   Genes: Syn7502_01352
   KEGG R05053

13. L-Glutamate 5-semialdehyde:NAD+ oxidoreductase (MNXR32297_i), EC 1.5.1.12
   H2O + L-glutamic 5-semialdehyde zwitterion + NAD(+) <-> 2 H(+) + NADH(2-) + L-glutamate  (intracellular)
   Genes: Syn7502_02217
   KEGG R00245

14. ATP:L-glutamate 5-phosphotransferase (MNXR32778_i), EC 2.7.2.11
   ATP + L-glutamate <-> L-gamma-glutamyl phosphate(2-) + ADP  (intracellular)
   Genes: Syn7502_02934
   KEGG R00239

15. L-glutamate-5-semialdehyde:NADP+ 5-oxidoreductase (phosphorylating) (MNXR2454_i), EC 1.2.1.41
   H(+) + L-gamma-glutamyl phosphate(2-) + NADPH <-> L-glutamic 5-semialdehyde zwitterion + NADP(+) + phosphate  (intracellular)
   Genes: Syn7502_00309 or Syn7502_02655
   KEGG R03313

16. N-acetyl-L-glutamate-5-semialdehyde:NADP+ 5-oxidoreductase (phosphrylating) (MNXR571_i), EC 1.2.1.38
   H(+) + N-acetyl-L-gamma-glutamyl phosphate(3-) + NADPH <-> 2-acetamido-5-oxopentanoate + NADP(+) + phosphate  (intracellular)
   Genes: Syn7502_00672
   KEGG R03443

17. L-Proline:NADP+ 5-oxidoreductase (MNXR55820_i), EC 1.5.1.2
   2 H(+) + (S)-1-pyrroline-5-carboxylate + NADPH <-> L-proline + NADP(+)  (intracellular)
   Genes: Syn7502_00227 or Syn7502_02217
   KEGG R01251

18. trans-4-Hydroxy-L-proline:NADP+ 5-oxidoreductase (MNXR3012_i), EC 1.5.1.12, 1.5.1.2
   H(+) + H(+) + NADPH + 1-pyrroline-3-hydroxy-5-carboxylate <-> NADP(+) + trans-4-hydroxy-L-proline zwitterion  (intracellular)
   Genes: Syn7502_00227
   KEGG R03293

19. trans-4-Hydroxy-L-proline:NAD+ 5-oxidoreductase (MNXR3011_i), EC 1.5.1.12, 1.5.1.2
   H(+) + H(+) + NADH(2-) + 1-pyrroline-3-hydroxy-5-carboxylate <-> NAD(+) + trans-4-hydroxy-L-proline zwitterion  (intracellular)
   Genes: Syn7502_00227
   KEGG R03291

20. trans-4-Hydroxy-L-proline:(acceptor) oxidoreductase (MNXR59472_i), EC 1.5.-.-, 1.5.1.12, 1.5.99.8
   H(+) + FADH2 + 1-pyrroline-3-hydroxy-5-carboxylate <-> trans-4-hydroxy-L-proline zwitterion + FAD  (intracellular)
   Genes: Syn7502_00227
   KEGG R03295

21. L-Proline:NAD+ 5-oxidoreductase (MNXR4062_i), EC 1.5.1.2, 1.5.99.8
   H(+) + H(+) + NADH(2-) + (S)-1-pyrroline-5-carboxylate <-> L-proline + NAD(+)  (intracellular)
   Genes: Syn7502_00227 or Syn7502_02217
   KEGG R01248

22. L-1-Pyrroline-3-hydroxy-5-carboxylate:NAD+ oxidoreductase (MNXR26532_i), EC 1.5.1.-, 1.5.1.12
   2 H2O + NAD(+) + 1-pyrroline-3-hydroxy-5-carboxylate <-> H(+) + NADH(2-) + 4-hydroxy-L-glutamate(1-)  (intracellular)
   Genes: Syn7502_02217
   KEGG R04444

23. L-1-Pyrroline-3-hydroxy-5-carboxylate:NADP+ oxidoreductase (MNXR26535_i), EC 1.5.1.12
   2 H2O + NADP(+) + 1-pyrroline-3-hydroxy-5-carboxylate <-> H(+) + 4-hydroxy-L-glutamate(1-) + NADPH  (intracellular)
   Genes: Syn7502_02217
   KEGG R04445

24. L-erythro-4-Hydroxyglutamate:NAD+ oxidoreductase (MNXR54919_i), EC 1.5.1.12, 1.5.99.8
   H2O + L-4-hydroxyglutamate semialdehyde + NAD(+) <-> 2 H(+) + NADH(2-) + 4-hydroxy-L-glutamate(1-)  (intracellular)
   Genes: Syn7502_02217
   KEGG R05051

25. L-glutamate:NAD+ oxidoreductase (deaminating) (MNXR32818_i), EC 1.4.1.2, 1.4.1.3, 1.4.1.4
   H2O + NAD(+) + L-glutamate <-> H(+) + NADH(2-) + NH4(+) + 2-oxoglutarate  (intracellular)
   Genes: Syn7502_01352
   KEGG R00243

26. L-Glutamate:NADP+ oxidoreductase (deaminating) (MNXR33333_i), EC 1.4.1.13, 1.4.1.2, 1.4.1.3, 1.4.1.4
   H2O + NADP(+) + L-glutamate <-> H(+) + NH4(+) + 2-oxoglutarate + NADPH  (intracellular)
   Genes: Syn7502_01352
   KEGG R00248

27. Urea amidohydrolase (MNXR5297_i), EC 3.5.1.5
   2 H(+) + urea + H2O <-> CO(2) + 2 NH4(+)  (intracellular)
   Genes: Syn7502_00750 or Syn7502_02532 or Syn7502_02723
   KEGG R00131

28. L-arginine carboxy-lyase (agmatine-forming) (MNXR778_i), EC 4.1.1.19
   H(+) + L-argininium(1+) <-> CO(2) + agmatinium(2+)  (intracellular)
   Genes: Syn7502_02027
   KEGG R00566

29. Agmatine iminohydrolase (MNXR6639_i), EC 3.5.3.12
   H2O + agmatinium(2+) <-> N-carbamoylputrescinium(1+) + NH4(+)  (intracellular)
   Genes: Syn7502_03062
   KEGG R01416

30. N-Carbamoylputrescine amidohydrolase (MNXR6619_i), EC 3.5.1.53
   2 H(+) + N-carbamoylputrescinium(1+) + H2O <-> putrescine + CO(2) + NH4(+)  (intracellular)
   Genes: Syn7502_01407
   KEGG R01152

31. L-Glutamine amidohydrolase (MNXR32746_i), EC 1.4.1.13, 1.4.7.1, 3.5.1.2, 3.5.1.38, 4.3.3.6, 6.3.5.4, 6.3.5.5
   H2O + L-glutamine zwitterion <-> NH4(+) + L-glutamate  (intracellular)
   Genes: Syn7502_01954 or Syn7502_02094 or Syn7502_02187 or Syn7502_02925
   KEGG R00256

32. L-proline:(acceptor) oxidoreductase (MNXR56693_i), EC 1.5.99.8
   H(+) + AH2 + (S)-1-pyrroline-5-carboxylate <-> L-proline + an oxidized electron acceptor  (intracellular)
   Genes: Syn7502_02217 or Syn7502_00227
   KEGG R01253

33. ATP:N-acetyl-L-glutamate 5-phosphotransferase (MNXR382_i), EC 2.7.2.8
   ATP + N-acetyl-L-glutamate(2-) <-> N-acetyl-L-gamma-glutamyl phosphate(3-) + ADP  (intracellular)
   Genes: Syn7502_00530
   KEGG R02649

34. Urea:carbon-dioxide ligase (ADP-forming) (MNXR5299_i), EC 6.3.4.6
   H(+) + urea-1-carboxylate + ADP + phosphate <-> urea + ATP + bicarbonate  (intracellular)
   Genes: Syn7502_00716
   KEGG R00774

35. Creatinine amidohydrolase (MNXR6028_i), EC 3.5.2.10
   creatinine + H2O <-> creatine zwitterion  (intracellular)
   Genes: Syn7502_02419
   KEGG R01884

Genes: Syn7502_00750, Syn7502_02532, Syn7502_02723, Syn7502_00553, Syn7502_02234, Syn7502_01954, Syn7502_02094, Syn7502_02187, Syn7502_02925, Syn7502_02217, Syn7502_01014, Syn7502_02152, Syn7502_00530, Syn7502_00672, Syn7502_00227, Syn7502_01352, Syn7502_00477, Syn7502_02027, Syn7502_03062, Syn7502_01407, Syn7502_02934, Syn7502_00309, Syn7502_02655, Syn7502_00716, Syn7502_02419